Cardiolipin Biosynthesis CL(18:0/22:5(7Z,10Z,13Z,16Z,19Z)/14:0/20:2(11Z,14Z)) (SMP0213474)

Organism: Homo sapiens
Category: Metabolite Pathway / Metabolic

Summary:
Cardiolipin (CL) is an important component of the inner mitochondrial membrane where it constitutes about 20% of the total lipid composition. It is essential for the optimal function of numerous enzymes that are involved in mitochondrial energy metabolism (Wikipedia). Cardiolipin biosynthesis occurs mainly in the mitochondria, but there also exists an alternative synthesis route for CDP-diacylglycerol that takes place in the endoplasmic reticulum. This second route may supplement this pathway. All membrane-localized enzymes are coloured dark green in the image. First, dihydroxyacetone phosphate (or glycerone phosphate) from glycolysis is used by the cytosolic enzyme glycerol-3-phosphate dehydrogenase [NAD(+)] to synthesize sn-glycerol 3-phosphate. Second, the mitochondrial outer membrane enzyme glycerol-3-phosphate acyltransferase esterifies an acyl-group to the sn-1 position of sn-glycerol 3-phosphate to form 1-acyl-sn-glycerol 3-phosphate (lysophosphatidic acid or LPA). Third, the enzyme 1-acyl-sn-glycerol-3-phosphate acyltransferase converts LPA into phosphatidic acid (PA or 1,2-diacyl-sn-glycerol 3-phosphate) by esterifying an acyl-group to the sn-2 position of the glycerol backbone. PA is then transferred to the inner mitochondrial membrane to continue cardiolipin synthesis. Fourth, magnesium-dependent phosphatidate cytidylyltransferase catalyzes the conversion of PA into CDP-diacylglycerol. Fifth, CDP-diacylglycerol--glycerol-3-phosphate 3-phosphatidyltransferase synthesizes phosphatidylglycerophosphate (PGP). Sixth, phosphatidylglycerophosphatase and protein-tyrosine phosphatase dephosphorylates PGP to form phosphatidylglycerol (PG). Last, cardiolipin synthase catalyzes the synthesis of cardiolipin by transferring a phosphatidyl group from a second CDP-diacylglycerol to PG. It requires a divalent metal cation cofactor.

Reactions among these elements:
1. Dihydroxyacetone phosphate + NADH => Glycerol 3-phosphate + NAD; enzyme: Glycerol-3-phosphate dehydrogenase [NAD(+)], cytoplasmic (GPD1)
2. LysoPA(18:0/0:0) + Clupanodonoyl-CoA => PA(18:0/22:5(7Z,10Z,13Z,16Z,19Z)) + Coenzyme A; enzyme: 1-Acyl-sn-glycerol-3-phosphate acyltransferase epsilon (AGPAT5)
3. Cytidine triphosphate + PA(18:0/22:5(7Z,10Z,13Z,16Z,19Z)) => Pyrophosphate + CDP-DG(18:0/22:5(7Z,10Z,13Z,16Z,19Z)); enzyme: Phosphatidate cytidylyltransferase 2 (CDS2)
4. CDP-DG(18:0/22:5(7Z,10Z,13Z,16Z,19Z)) + Glycerol 3-phosphate => PGP(18:0/22:5(7Z,10Z,13Z,16Z,19Z)) + Cytidine monophosphate; enzyme: CDP-diacylglycerol--glycerol-3-phosphate 3-phosphatidyltransferase, mitochondrial (PGS1)

Proteins:
Glycerol-3-phosphate dehydrogenase [NAD(+)], cytoplasmic (GPD1, P21695); 1-Acyl-sn-glycerol-3-phosphate acyltransferase epsilon (AGPAT5, Q9NUQ2); Phosphatidate cytidylyltransferase 2 (CDS2, O95674); CDP-diacylglycerol--glycerol-3-phosphate 3-phosphatidyltransferase, mitochondrial (PGS1, Q32NB8); Phosphatidylglycerophosphatase and protein-tyrosine phosphatase 1 (PTPMT1, Q8WUK0); Cardiolipin synthase (CRLS1, Q9UJA2); Glycerol-3-phosphate acyltransferase

Genes in the diagram:
GPAM

Metabolites:
CDP-DG(18:0/22:5(7Z,10Z,13Z,16Z,19Z)); Clupanodonoyl-CoA; Coenzyme A; Cytidine monophosphate; Cytidine triphosphate; Dihydroxyacetone phosphate; Glycerol 3-phosphate; Heptadecanoyl-CoA; Hydrogen Ion; LysoPA(18:0/0:0); NAD; NADH; PA(18:0/22:5(7Z,10Z,13Z,16Z,19Z)); PG(16:0/16:0); PGP(18:0/22:5(7Z,10Z,13Z,16Z,19Z)); Phosphate; Pyrophosphate; Water

References:
PMID 16678169, PMID 21173190, PMID 22409430, PMID 18238778, PMID 16460752, PMID 24549054, PMID 7772607, PMID 14702039, PMID 17974005